One subsystem of 76123.5 (emmamglass/ProbioticsAndWomensHealth), a genome-scale metabolic model of Hoylesella enoeca: 3 reactions and 2 genes.
The model file names no subsystems; reactions are grouped by the subsystem or pathway that their identifiers have in BiGG, VMH, KEGG or MetaCyc, so a group may be only a fragment of its pathway.
Gene identifiers with a prefix, such as lbi:LEPBI_I1259, appear to be sequence matches in KEGG and can belong to other species.

1. Acyl-Coa Oxidase, EC 1.3.3.6
   Myristoyl-CoA + O2 → (2E)-Tetradecenoyl-CoA + H2O2  (cytosol)
   Genes: lbi:LEPBI_I1259

2. Acyl-Coa Oxidase, EC 1.3.3.6
   O2 + Palmitoyl-CoA → (2E)-Hexadecenoyl-CoA + H2O2  (cytosol)
   Genes: lbi:LEPBI_I1259

3. Acyl-Coa Oxidase, EC 1.3.3.6
   Hexanoyl-CoA + O2 → (2E)-Hexenoyl-CoA + H2O2  (cytosol)
   Genes: lbi:LEPBI_I1259 or fnu:FN1424

Subsystem: fatty acid beta-oxidation II (peroxisome)